Citric acid cycle in an organism or community that the file does not name
Subsystem of Leaf299 (apachecolab/GEM-Generation-Pipeline), a genome-scale metabolic model of an organism or community that the file does not name. It holds 17 reactions and 16 genes.

- Citrate <-> Isocitrate in the cytosol. Aconitate hydratase (EC 4.2.1.3), encoded by WP_055793139.1.
- Isocitrate + NADP+ <-> 2-Oxoglutarate + CO_2 + NADPH in the cytosol. Isocitrate dehydrogenase (NADP) (EC 1.1.1.42), encoded by WP_055787536.1.
- 2-Oxoglutarate + CoA + NAD+ -> CO_2 + NADH + Succinyl-CoA in the cytosol. 2-Oxogluterate dehydrogenase (EC 1.2.1.52, 1.2.4.2, 1.8.1.4, 2.3.1.61), encoded by WP_055792301.1 or WP_055793694.1.
- ATP + CoA + Succinate <-> ADP + Phosphate + Succinyl-CoA in the cytosol. Succinyl-CoA synthetase (ADP-forming) (EC 6.2.1.5), encoded by WP_055787504.1 and WP_055787509.1.
- Citrate <-> Cis-Aconitate + H_2O in the cytosol. Aconitase (half-reaction A, Citrate hydro-lyase) (EC 4.2.1.3), no gene assigned.
- Acetyl-CoA + H_2O + Oxaloacetate -> Citrate + CoA + H+ in the cytosol. Citrate synthase (EC 2.3.3.1, 2.3.3.16, 2.3.3.3), encoded by WP_055789118.1.
- Citrate -> Acetate + Oxaloacetate in the cytosol. Citrate lyase (EC 4.1.3.6), encoded by WP_230671596.1.
- L-Malate + NAD+ <-> H+ + NADH + Oxaloacetate in the cytosol. Malate dehydrogenase (EC 1.1.1.299, 1.1.1.37), encoded by WP_200930998.1.
- Fumarate + H_2O <-> L-Malate in the cytosol. Fumarase (EC 4.2.1.2), encoded by WP_055789101.1.
- FAD + L-Malate -> FADH2 + Oxaloacetate in the cytosol. (S)-Malate:(acceptor) oxidoreductase (EC 1.1.5.4), encoded by WP_082481308.1.
- L-Malate + Ubiquinone-8 -> Oxaloacetate + Ubiquinol-8 in the cytosol. Malate dehydrogenase (ubiquinone 8 as acceptor), encoded by WP_082481308.1.
- L-Malate + Menaquinone 8 -> Menaquinol 8 + Oxaloacetate in the cytosol. Malate dehydrogenase (menaquinone 8 as acceptor), encoded by WP_082481308.1.
- Fumarate + Menaquinol 8 -> Menaquinone 8 + Succinate in the cytosol. Fumarate reductase, encoded by (WP_055787999.1 and WP_055788004.1 and WP_230673091.1) or (WP_055784570.1 and WP_055787999.1 and WP_055788004.1 and WP_230673091.1) or (WP_055787993.1 and WP_055787999.1 and WP_055788004.1 and WP_230673091.1).
- Ubiquinone-8 + Succinate -> Fumarate + Ubiquinol-8 in the cytosol. Succinate dehydrogenase (irreversible), encoded by WP_055784570.1.
- FADH2 + Fumarate -> FAD + Succinate in the cytosol. FRD (EC 1.3.5.1), encoded by WP_055787993.1 and WP_055787999.1 and WP_055788004.1 and WP_230673091.1.
- 2-Demethylmenaquinol 8 + Fumarate -> 2-Demethylmenaquinone 8 + Succinate in the cytosol. Fumarate reductase (EC 1.3.99.1), encoded by (WP_055787999.1 and WP_055788004.1 and WP_230673091.1) or (WP_055784570.1 and WP_055787999.1 and WP_055788004.1 and WP_230673091.1) or (WP_055787993.1 and WP_055787999.1 and WP_055788004.1 and WP_230673091.1).
- FADH2 + Fumarate -> FAD + Succinate in the cytosol. Succinate dehydrogenase (EC 1.3.5.1), encoded by WP_055784570.1 or (WP_055787993.1 and WP_055787999.1 and WP_055788004.1 and WP_230673091.1).

Genes: WP_055793139.1, WP_055792301.1, WP_055793694.1, WP_230671596.1, WP_055789118.1, WP_082481308.1, WP_055787993.1, WP_055787999.1, WP_055788004.1, WP_230673091.1, WP_055784570.1, WP_055789101.1, WP_055787536.1, WP_200930998.1, WP_055787504.1, WP_055787509.1